Pathway: Carbapenem biosynthesis - Xanthomonas euvesicatoria pv. vesicatoria
KEGG pathway xcv00332
Organism: Xanthomonas euvesicatoria pv. vesicatoria (Prokaryotes > Bacteria > other Gammaproteobacteria > Xanthomonas)
Genes are placed on KEGG's reference pathway by orthology. The organism may not use every step.
Class: Metabolism > Biosynthesis of other secondary metabolites

Reactions
  L-Glutamate => L-Glutamyl 5-phosphate. ATP + L-Glutamate <=> ADP + L-Glutamyl 5-phosphate (R00239, EC 2.7.2.11). Catalysed by glutamate 5-kinase: proB (XCV2542).
  L-Glutamyl 5-phosphate => L-Glutamate 5-semialdehyde. L-Glutamate 5-semialdehyde + Orthophosphate + NADP+ <=> L-Glutamyl 5-phosphate + NADPH + H+ (R03313, EC 1.2.1.41). Catalysed by glutamate-5-semialdehyde dehydrogenase: proA (XCV2541).
